AGORA2 Streptococcus thermophilus LMD 9: Tryptophan metabolism
Organism: Streptococcus thermophilus LMD 9
14 reactions and 15 genes.

reaction | equation | compartment | EC | gene rule | PMID
5-Hydroxy-L-Tryptophan Decarboxy-Lyase | 5-hydroxy-L-tryptophan + H+ -> CO2 + Serotonin | cytosol | 4.1.1.28 | WP_011680994.1 or STER_RS03730 | -
5-Hydroxykynurenamine Decarboxy-Lyase | 5-hydroxykynurenine + H+ -> 5-Hydroxykynurenamine + CO2 | cytosol | 4.1.1.28 | WP_011680994.1 or STER_RS03730 | -
Acetyl Coenzyme A C-Acetyltransferase | 2 Acetyl-CoA <-> Acetoacetyl-CoA + CoA | cytosol | 2.3.1.9 | - | -
anthranilate synthase | chorismate + L-glutamine -> anthranilate + L-glutamate + H+ + Pyruvate | cytosol | 4.1.3.27 | 322159.8.1596_2.peg or 322159.8.1597_1.peg | -
anthranilate phosphoribosyltransferase | anthranilate + 5-Phospho-alpha-D-ribose 1-diphosphate -> Diphosphate + N-(5-Phospho-D-ribosyl)anthranilate | cytosol | 2.4.2.18 | 322159.8.1595_5.peg | -
phosphoribosylanthranilate isomerase | N-(5-Phospho-D-ribosyl)anthranilate <-> 1-(2-Carboxyphenylamino)-1-deoxy-D-ribulose 5-phosphate | cytosol | 5.3.1.24 | 322159.8.1593_6.peg | -
indole-3-glycerol-phosphate synthase | 1-(2-Carboxyphenylamino)-1-deoxy-D-ribulose 5-phosphate + H+ -> C-(3-Indolyl)-glycerol 3-phosphate + CO2 + H2O | cytosol | 4.1.1.48 | 322159.8.1594_9.peg | -
tryptophan synthase (indoleglycerol phosphate) | C-(3-Indolyl)-glycerol 3-phosphate + L-serine -> Glyceraldehyde 3-phosphate + H2O + L-tryptophan | cytosol | 4.2.1.20 | 322159.8.1591_10.peg or 322159.8.1592_11.peg | -
(1S,2R)-1-C-(indol-3-yl)glycerol 3-phosphate | C-(3-Indolyl)-glycerol 3-phosphate <-> Glyceraldehyde 3-phosphate + Indole | cytosol | 4.2.1.20 | STER_RS07610 and STER_RS07615 | -
tryptophan synthase (indole) | Indole + L-serine -> H2O + L-tryptophan | cytosol | 4.2.1.122, 4.2.1.20 | STER_RS07610 and STER_RS07615 | -
L-Tryptophan Decarboxy-Lyase | H+ + L-tryptophan -> CO2 + Tryptamine | cytosol | 4.1.1.28 | WP_011680994.1 or STER_RS03730 | -
anthranilate synthase 2 | chorismate + Ammonium -> anthranilate + H2O + H+ + Pyruvate | cytosol | 4.1.3.27 | STER_RS07635 and STER_RS07640 | -
5-(2-Formylethyl)-4,6-dihydroxypicolinate: NADP+ Oxidoreductase | 5-(beta-Formylethyl)-4,6-dihydroxypicolinate + H2O + NADP+ <-> 5-(beta-Carboxyethyl)-4,6-dihydroxypicolinate + 2 H+ + NADPH | cytosol | - | STER_RS06290 or WP_011681318.1 | -
5-(2-Formylethyl)-4,6-dihydroxypicolinate: NAD+ Oxidoreductase | 5-(beta-Formylethyl)-4,6-dihydroxypicolinate + H2O + NAD+ <-> 5-(beta-Carboxyethyl)-4,6-dihydroxypicolinate + 2 H+ + NADH | cytosol | - | STER_RS06290 or WP_011681318.1 | -